Cardiolipin Biosynthesis CL(a-13:0/i-15:0/17:0/22:0) (PW532965)

Organism: Mus musculus
Category: Metabolic
Propagated by homology from PW406430

Reactions among these elements
1. Dihydroxyacetone phosphate + NADH => Glycerol 3-phosphate + NAD; catalysed by Glycerol-3-phosphate dehydrogenase [NAD(+)], cytoplasmic (Gpd1)
2. Anteisotridecanoyl-CoA + Glycerol 3-phosphate => Coenzyme A + LysoPA(a-13:0/0:0); catalysed by Glycerol-3-phosphate acyltransferase
3. LysoPA(a-13:0/0:0) + Isopentadecanoyl-CoA => PA(a-13:0/i-15:0) + Coenzyme A; catalysed by 1-Acyl-sn-glycerol-3-phosphate acyltransferase epsilon
4. Cytidine triphosphate + PA(a-13:0/i-15:0) => Pyrophosphate + CDP-DG(a-13:0/i-15:0); catalysed by Phosphatidate cytidylyltransferase 2
5. CDP-DG(a-13:0/i-15:0) + Glycerol 3-phosphate => PGP(a-13:0/i-15:0) + Cytidine monophosphate; catalysed by CDP-diacylglycerol--glycerol-3-phosphate 3-phosphatidyltransferase, mitochondrial

Proteins
Glycerol-3-phosphate dehydrogenase [NAD(+)], cytoplasmic (Gpd1, P13707); Glycerol-3-phosphate dehydrogenase [NAD(+)], cytoplasmic (Gpd1, Q5DTS5); 1-Acyl-sn-glycerol-3-phosphate acyltransferase epsilon (Agpat5, Q9D1E8); 1-acyl-sn-glycerol-3-phosphate acyltransferase epsilon (Agpat5, Q8CGN6); Phosphatidate cytidylyltransferase 2 (Cds2, Q99L43); Phosphatidate cytidylyltransferase 2 (Cds2, Q6NSU1); CDP-diacylglycerol--glycerol-3-phosphate 3-phosphatidyltransferase, mitochondrial (Pgs1, Q8BHF7); CDP-diacylglycerol--glycerol-3-phosphate 3-phosphatidyltransferase, mitochondrial (Pgs1, Q8R4R7); Phosphatidylglycerophosphatase and protein-tyrosine phosphatase 1 (Ptpmt1, Q66GT5); Phosphatidylglycerophosphatase and protein-tyrosine phosphatase 1 (Ptpmt1, Q9D622); Glycerol-3-phosphate acyltransferase; Cardiolipin synthase

Genes in the diagram
Gpam, Crls1

Metabolites
Anteisotridecanoyl-CoA; CDP-DG(a-13:0/i-15:0); Coenzyme A; Cytidine monophosphate; Cytidine triphosphate; Dihydroxyacetone phosphate; Glycerol 3-phosphate; Hydrogen Ion; Isopentadecanoyl-CoA; LysoPA(a-13:0/0:0); NAD; NADH; PA(a-13:0/i-15:0); PG(16:0/16:0); PGP(a-13:0/i-15:0); Phosphate; Pyrophosphate; Water

Summary
Cardiolipin (CL) is an important component of the inner mitochondrial membrane where it constitutes about 20% of the total lipid composition. It is essential for the optimal function of numerous enzymes that are involved in mitochondrial energy metabolism (Wikipedia). Cardiolipin biosynthesis occurs mainly in the mitochondria, but there also exists an alternative synthesis route for CDP-diacylglycerol that takes place in the endoplasmic reticulum. This second route may supplement this pathway. All membrane-localized enzymes are coloured dark green in the image. First, dihydroxyacetone phosphate (or glycerone phosphate) from glycolysis is used by the cytosolic enzyme glycerol-3-phosphate dehydrogenase [NAD(+)] to synthesize sn-glycerol 3-phosphate. Second, the mitochondrial outer membrane enzyme glycerol-3-phosphate acyltransferase esterifies an acyl-group to the sn-1 position of sn-glycerol 3-phosphate to form 1-acyl-sn-glycerol 3-phosphate (lysophosphatidic acid or LPA). Third, the enzyme 1-acyl-sn-glycerol-3-phosphate acyltransferase converts LPA into phosphatidic acid (PA or 1,2-diacyl-sn-glycerol 3-phosphate) by esterifying an acyl-group to the sn-2 position of the glycerol backbone. PA is then transferred to the inner mitochondrial membrane to continue cardiolipin synthesis. Fourth, magnesium-dependent phosphatidate cytidylyltransferase catalyzes the conversion of PA into CDP-diacylglycerol. Fifth, CDP-diacylglycerol--glycerol-3-phosphate 3-phosphatidyltransferase synthesizes phosphatidylglycerophosphate (PGP). Sixth, phosphatidylglycerophosphatase and protein-tyrosine phosphatase dephosphorylates PGP to form phosphatidylglycerol (PG). Last, cardiolipin synthase catalyzes the synthesis of cardiolipin by transferring a phosphatidyl group from a second CDP-diacylglycerol to PG. It requires a divalent metal cation cofactor.